Ribosome - Mycobacterium tuberculosis variant bovis BCG Mexico
KEGG pathway mbm03010
Organism: Mycobacterium tuberculosis variant bovis BCG Mexico (Prokaryotes > Bacteria > Actinomycetota > Mycobacterium)
The steps and any description are KEGG's general ones. This genome's genes are matched to them by orthology.
Class: Genetic Information Processing > Translation

[Genes]
  BCGMEX_r0001: 16S ribosomal RNA [K01977]
  BCGMEX_r0002: 23S ribosomal RNA [K01980]
  BCGMEX_r0003: 5S ribosomal RNA [K01985]
  rpsA (BCGMEX_1640): 30S ribosomal protein S1 [K02945]
  rpsB (BCGMEX_2906c): 30S ribosomal protein S2 [K02967]
  rpsC (BCGMEX_0728): 30S ribosomal protein S3 [K02982]
  rpsD (BCGMEX_3521c): 30S ribosomal protein S4 [K02986]
  rpsE (BCGMEX_0742): 30S ribosomal protein S5 [K02988]
  rpsF (BCGMEX_0054): 30S ribosomal protein S6 [K02990]
  rpsG (BCGMEX_0703): 30s ribosomal protein S7 [K02992]
  rpsH (BCGMEX_0739): 30S ribosomal protein S8 [K02994]
  rpsI (BCGMEX_3506c): 30S ribosomal protein S9 [K02996]
  rpsJ (BCGMEX_0721): 30S ribosomal protein S10 [K02946]
  rpsK (BCGMEX_3522c): 30S ribosomal protein S11 [K02948]
  rpsL (BCGMEX_0702): 30s ribosomal protein S12 [K02950]
  rpsM (BCGMEX_3523c): 30S ribosomal protein S13 [K02952]
  rpsN1 (BCGMEX_0738): 30S ribosomal protein S14 type Z [K02954]
  rpsN2 (BCGMEX_2059c): 30S ribosomal protein S14 [K02954]
  rpsO (BCGMEX_2796c): 30S ribosomal protein S15 [K02956]
  rpsP (BCGMEX_2925c): 30S ribosomal protein S16 [K02959]
  rpsQ (BCGMEX_0731): 30S ribosomal protein S17 [K02961]
  rpsR1 (BCGMEX_0056): 30S ribosomal protein S18 [K02963]
  rpsR2 (BCGMEX_2058c): 30S ribosomal protein S18 [K02963]
  rpsS (BCGMEX_0726): 30S ribosomal protein S19 [K02965]
  rpsT (BCGMEX_2418): 30S ribosomal protein S20 [K02968]
  rplA (BCGMEX_0661): 50S ribosomal protein L1 [K02863]
  rplB (BCGMEX_0725): 50S ribosomal protein L2 [K02886]
  rplC (BCGMEX_0722): 50S ribosomal protein L3 [K02906]
  rplD (BCGMEX_0723): 50S ribosomal protein L4 [K02926]
  rplE (BCGMEX_0737): 50S ribosomal protein L5 [K02931]
  rplF (BCGMEX_0740): 50S ribosomal protein L6 [K02933]
  rplI (BCGMEX_0057): 50S ribosomal protein L9 [K02939]
  rplJ (BCGMEX_0671): 50S ribosomal protein L10 [K02864]
  rplK (BCGMEX_0660): 50S ribosomal protein L11 [K02867]
  rplL (BCGMEX_0672): Putative 50S ribosomal protein L7/L12 [K02935]
  rplM (BCGMEX_3507c): 50S ribosomal protein L13 [K02871]
  rplN (BCGMEX_0735): 50S ribosomal protein L14 [K02874]
  rplO (BCGMEX_0744): 50S ribosomal protein L15 [K02876]
  rplP (BCGMEX_0729): 50S ribosomal protein L16 [K02878]
  rplQ (BCGMEX_3519c): 50S ribosomal protein L17 [K02879]
  rplR (BCGMEX_0741): 50S ribosomal protein L18 [K02881]
  rplS (BCGMEX_2920c): 50S ribosomal protein L19 [K02884]
  rplT (BCGMEX_1654): 50S ribosomal protein L20 [K02887]
  rplU (BCGMEX_2452c): 50S ribosomal protein L21 [K02888]
  rplV (BCGMEX_0727): 50S ribosomal protein L22 [K02890]
  rplW (BCGMEX_0724): 50S ribosomal protein L23 [K02892]
  rplX (BCGMEX_0736): 50S ribosomal protein L24 [K02895]
  rplY (BCGMEX_1044c): 50s ribosomal protein L25p [K02897]
  rpmA (BCGMEX_2451c): 50S ribosomal protein L27 [K02899]
  rpmB1 (BCGMEX_0109c): 50S ribosomal protein L28 [K02902]
  rpmB2 (BCGMEX_2061c): 50S ribosomal protein L28 [K02902]
  BCGMEX_2992: 50S ribosomal protein L28 [K02902]
  rpmC (BCGMEX_0730): 50S ribosomal protein L29 [K02904]
  rpmD (BCGMEX_0743): 50S ribosomal protein L30 [K02907]
  rpmE (BCGMEX_1330): 50S ribosomal protein L31 [K02909]
  rpmF (BCGMEX_1006): 50S ribosomal protein L32 [K02911]
  rpmG2 (BCGMEX_0654): 50S ribosomal protein L33 [K02913]
  rpmG1 (BCGMEX_2060c): 50S ribosomal protein L33 [K02913]
  rpmH (BCGMEX_3981c): 50S ribosomal protein L34 [K02914]
  rpmI (BCGMEX_1653): 50S ribosomal protein L35 [K02916]
  rpmJ (BCGMEX_3524c): 50S ribosomal protein L36 [K02919]
